# Cardiolipin Biosynthesis CL(i-14:0/a-17:0/a-13:0/18:2(9Z,11Z)) (SMP0061482, PW062434)

Organism: Homo sapiens
Category: Disease

## Reactions
1. NADH + Dihydroxyacetone phosphate + Hydrogen Ion => NAD + Glycerol 3-phosphate; enzyme: Glycerol-3-phosphate dehydrogenase [NAD(+)], cytoplasmic (GPD1)
2. Isotetradecanoyl-CoA + Glycerol 3-phosphate => Coenzyme A + LPA(i-14:0/0:0); enzyme: Glycerol-3-phosphate acyltransferase 1, mitochondrial (GPAM)
3. LPA(i-14:0/0:0) + Anteisoheptadecanoyl-CoA => Coenzyme A + PA(i-14:0/a-17:0); enzyme: 1-acyl-sn-glycerol-3-phosphate acyltransferase epsilon (AGPAT5)
4. PA(i-14:0/a-17:0) + Cytidine triphosphate => CDP-DG(i-14:0/a-17:0) + Pyrophosphate; enzyme: Phosphatidate cytidylyltransferase 2 (CDS2); EC 2.7.7.41
5. CDP-DG(i-14:0/a-17:0) + Glycerol 3-phosphate => Cytidine monophosphate + PGP(i-14:0/a-17:0); enzyme: CDP-diacylglycerol--glycerol-3-phosphate 3-phosphatidyltransferase, mitochondrial (PGS1); EC 2.7.8.5
6. Water + PGP(i-14:0/a-17:0) => PG(i-14:0/a-17:0) + Phosphate; enzyme: Phosphatidylglycerophosphatase and protein-tyrosine phosphatase 1 (PTPMT1)
7. PG(i-14:0/a-17:0) + CDP-DG(a-13:0/18:2(9Z,11Z)) => Cytidine monophosphate + CL(i-14:0/a-17:0/a-13:0/18:2(9Z,11Z)); enzyme: Cardiolipin synthase (CRLS1)

## Linked pathways
Glycolysis via Dihydroxyacetone phosphate

## Proteins
Phosphatidate cytidylyltransferase 2 (CDS2, O95674); Cardiolipin synthase (CRLS1, Q9UJA2); CDP-diacylglycerol--glycerol-3-phosphate 3-phosphatidyltransferase, mitochondrial (PGS1, Q32NB8); Glycerol-3-phosphate acyltransferase 1, mitochondrial (GPAM, Q9HCL2); Glycerol-3-phosphate dehydrogenase [NAD(+)], cytoplasmic (GPD1, P21695); Phosphatidylglycerophosphatase and protein-tyrosine phosphatase 1 (PTPMT1, Q8WUK0); 1-acyl-sn-glycerol-3-phosphate acyltransferase epsilon (AGPAT5, Q9NUQ2)

## Metabolites
Anteisoheptadecanoyl-CoA; CDP-DG(a-13:0/18:2(9Z,11Z)); CDP-DG(i-14:0/a-17:0); CL(i-14:0/a-17:0/a-13:0/18:2(9Z,11Z)); Coenzyme A; Cytidine monophosphate; Cytidine triphosphate; Dihydroxyacetone phosphate; Glycerol 3-phosphate; Hydrogen Ion; Isotetradecanoyl-CoA; LPA(i-14:0/0:0); NAD; NADH; PA(i-14:0/a-17:0); PG(i-14:0/a-17:0); PGP(i-14:0/a-17:0); Phosphate; Pyrophosphate; Water

## Description
Cardiolipin (CL) is an important component of the inner mitochondrial membrane where it constitutes about 20% of the total lipid composition. It is essential for the optimal function of numerous enzymes that are involved in mitochondrial energy metabolism. (Wikipedia) Cardiolipin biosynthesis occurs mainly in the mitochondria, but there also exists an alternative synthesis route for CDP-diacylglycerol that takes place in the endoplasmic reticulum. This second route may supplement this pathway. All membrane-localized enzymes are coloured dark green in the image. First, dihydroxyacetone phosphate (or glycerone phosphate) from glycolysis is used by the cytosolic enzyme glycerol-3-phosphate dehydrogenase [NAD(+)] to synthesize sn-glycerol 3-phosphate. Second, the mitochondrial outer membrane enzyme glycerol-3-phosphate acyltransferase esterifies an acyl-group to the sn-1 position of sn-glycerol 3-phosphate to form 1-acyl-sn-glycerol 3-phosphate (lysophosphatidic acid or LPA). Third, the enzyme 1-acyl-sn-glycerol-3-phosphate acyltransferase converts LPA into phosphatidic acid (PA or 1,2-diacyl-sn-glycerol 3-phosphate) by esterifying an acyl-group to the sn-2 position of the glycerol backbone. PA is then transferred to the inner mitochondrial membrane to continue cardiolipin synthesis. Fourth, magnesium-dependent phosphatidate cytidylyltransferase catalyzes the conversion of PA into CDP-diacylglycerol. Fifth, CDP-diacylglycerol--glycerol-3-phosphate 3-phosphatidyltransferase synthesizes phosphatidylglycerophosphate (PGP). Sixth, phosphatidylglycerophosphatase and protein-tyrosine phosphatase dephosphorylates PGP to form phosphatidylglycerol (PG). Last, cardiolipin synthase catalyzes the synthesis of cardiolipin by transferring a phosphatidyl group from a second CDP-diacylglycerol to PG. It requires a divalent metal cation cofactor. Newly synthesized cardiolipins undergo remodeling, a process carried out by the enzyme tafazzin. A mutated tafazzin gene disrupts this post-synthetic remodeling and causes Barth syndrome (BTHS), an X-linked human disease (PMID: 16973164). BTHS patients seem to lack acyl specificity and consequently, many potential cardiolipin species can exist (PMID: 16226238).

## References
PMID 16678169, PMID 21173190, PMID 22409430, PMID 18238778, PMID 16460752, PMID 24549054, PMID 7772607, PMID 14702039, PMID 17974005